A KEGG organism pathway
Organism: Buttiauxella agrestis (Prokaryotes > Bacteria > Enterobacteria > Buttiauxella)
Genes are placed on KEGG's reference pathway by orthology. The organism may not use every step.
Only part of this genome's gene assignments is listed here. (part 1 of 2)

Reaction sequence 1
Step 1: L-Glutamate => L-Glutamyl-tRNA(Glu). tRNA(Glu) + L-Glutamate + ATP <=> L-Glutamyl-tRNA(Glu) + Diphosphate + AMP (R05578, EC 6.1.1.17). Catalysed by glutamyl-tRNA synthetase: BADSM9389_11650.
Step 2: L-Glutamyl-tRNA(Glu) => (S)-4-Amino-5-oxopentanoate. L-Glutamyl-tRNA(Glu) + NADPH + H+ <=> (S)-4-Amino-5-oxopentanoate + tRNA(Glu) + NADP+ (R04109, EC 1.2.1.70). Catalysed by glutamyl-tRNA reductase: BADSM9389_23630.
Step 3: (S)-4-Amino-5-oxopentanoate => 5-Aminolevulinate. 5-Aminolevulinate <=> (S)-4-Amino-5-oxopentanoate (R02272, EC 5.4.3.8). Catalysed by glutamate-1-semialdehyde 2,1-aminomutase: hemL (BADSM9389_33990).
Step 4: 5-Aminolevulinate => Porphobilinogen. 2 5-Aminolevulinate <=> Porphobilinogen + 2 H2O (R00036, EC 4.2.1.24). Catalysed by porphobilinogen synthase: BADSM9389_39600.
Step 5: Porphobilinogen => Hydroxymethylbilane. 4 Porphobilinogen + H2O <=> Hydroxymethylbilane + 4 Ammonia (R00084, EC 2.5.1.61). Catalysed by hydroxymethylbilane synthase: BADSM9389_39940.
Step 6: Hydroxymethylbilane => Uroporphyrinogen III. Hydroxymethylbilane <=> Uroporphyrinogen III + H2O (R03165, EC 4.2.1.75). Catalysed by uroporphyrinogen-III synthase: BADSM9389_39950.
Step 7: Uroporphyrinogen III => Coproporphyrinogen III. Uroporphyrinogen III <=> Coproporphyrinogen III + 4 CO2 (R03197, EC 4.1.1.37). Catalysed by uroporphyrinogen decarboxylase: BADSM9389_39150.
Step 8: Coproporphyrinogen III => Protoporphyrinogen IX. Coproporphyrinogen III + Oxygen <=> Protoporphyrinogen IX + 2 CO2 + 2 H2O (R03220, EC 1.3.3.3). Catalysed by coproporphyrinogen III oxidase: BADSM9389_11390. Alternatively: Coproporphyrinogen III + 2 S-Adenosyl-L-methionine <=> Protoporphyrinogen IX + 2 CO2 + 2 L-Methionine + 2 5'-Deoxyadenosine (R06895, EC 1.3.98.3). Catalysed by oxygen-independent coproporphyrinogen III oxidase: hemN (BADSM9389_41510).
Step 9: Protoporphyrinogen IX => Protoporphyrin. Protoporphyrinogen IX + 3 Quinone <=> Protoporphyrin + 3 Hydroquinone (R09489, EC 1.3.5.3). Catalysed by menaquinone-dependent protoporphyrinogen oxidase: hemG (BADSM9389_39510).
Step 10: Protoporphyrin => Heme. Protoporphyrin + Fe2+ <=> Heme + 2 H+ (R00310, EC 4.98.1.1). Catalysed by protoporphyrin/coproporphyrin ferrochelatase: BADSM9389_31520.

Reaction sequence 2
Step 1: Cob(II)yrinate a,c diamide => Adenosyl cobyrinate a,c diamide. 2 ATP + 2 Cob(II)yrinate a,c diamide + [Reduced NADPH---hemoprotein reductase] <=> 2 Triphosphate + 2 Adenosyl cobyrinate a,c diamide + [Oxidized NADPH---hemoprotein reductase] (R12184, EC 2.5.1.17). Catalysed by cob(I)alamin adenosyltransferase: BADSM9389_20120.
Step 2: Adenosyl cobyrinate a,c diamide => Adenosyl cobyrinate hexaamide. Adenosyl cobyrinate a,c diamide + 4 L-Glutamine + 4 ATP + 4 H2O <=> Adenosyl cobyrinate hexaamide + 4 L-Glutamate + 4 Orthophosphate + 4 ADP (R05225, EC 6.3.5.10). Catalysed by adenosylcobyric acid synthase: BADSM9389_15430.
Step 3: Adenosyl cobyrinate hexaamide => Adenosyl cobinamide. ATP + Adenosyl cobyrinate hexaamide + (R)-1-Aminopropan-2-ol <=> ADP + Orthophosphate + Adenosyl cobinamide (R07302, EC 6.3.1.10). Catalysed by adenosylcobinamide-phosphate synthase: BADSM9389_15280.
Step 4: Adenosyl cobinamide => Adenosyl cobinamide phosphate. Adenosyl cobinamide + ATP <=> Adenosyl cobinamide phosphate + ADP (R05221, EC 2.7.1.156). Catalysed by adenosylcobinamide kinase / adenosylcobinamide-phosphate guanylyltransferase: BADSM9389_15440. Alternatively: Adenosyl cobinamide + GTP <=> Adenosyl cobinamide phosphate + GDP (R06558, EC 2.7.1.156). Catalysed by adenosylcobinamide kinase / adenosylcobinamide-phosphate guanylyltransferase: BADSM9389_15440.
  Alternative to steps 3-4: Adenosyl cobyrinate hexaamide => Adenosyl cobinamide phosphate. Adenosyl cobyrinate hexaamide + D-1-Aminopropan-2-ol O-phosphate + ATP <=> Adenosyl cobinamide phosphate + ADP + Orthophosphate (R06529, EC 6.3.1.10). Catalysed by adenosylcobinamide-phosphate synthase: BADSM9389_15280.
Step 5: Adenosyl cobinamide phosphate => Adenosine-GDP-cobinamide. Adenosyl cobinamide phosphate + GTP <=> Adenosine-GDP-cobinamide + Diphosphate (R05222, EC 2.7.7.62). Catalysed by adenosylcobinamide kinase / adenosylcobinamide-phosphate guanylyltransferase: BADSM9389_15440.
Step 6: New starting compound: Dimethylbenzimidazole => N1-(5-Phospho-alpha-D-ribosyl)-5,6-dimethylbenzimidazole. Nicotinate D-ribonucleotide + Dimethylbenzimidazole <=> Nicotinate + N1-(5-Phospho-alpha-D-ribosyl)-5,6-dimethylbenzimidazole + H+ (R04148, EC 2.4.2.21). Catalysed by nicotinate-nucleotide--dimethylbenzimidazole phosphoribosyltransferase: BADSM9389_15460.
Step 7: N1-(5-Phospho-alpha-D-ribosyl)-5,6-dimethylbenzimidazole => alpha-Ribazole. N1-(5-Phospho-alpha-D-ribosyl)-5,6-dimethylbenzimidazole + H2O <=> alpha-Ribazole + Orthophosphate (R04594, EC 3.1.3.73). Catalysed by alpha-ribazole phosphatase: BADSM9389_29650.
Step 8: Adenosine-GDP-cobinamide + alpha-Ribazole => Cobamide coenzyme. Cobamide coenzyme + GMP <=> Adenosine-GDP-cobinamide + alpha-Ribazole (R05223, EC 2.7.8.26). Catalysed by adenosylcobinamide-GDP ribazoletransferase: BADSM9389_15450.

Reaction sequence 3
Step 1: Malonyl-[acyl-carrier protein] => Malonyl-[acp] methyl ester. S-Adenosyl-L-methionine + Malonyl-[acyl-carrier protein] <=> S-Adenosyl-L-homocysteine + Malonyl-[acp] methyl ester (R09543, EC 2.1.1.197). Catalysed by malonyl-CoA O-methyltransferase: BADSM9389_28760.
Step 2: Malonyl-[acp] methyl ester => 3-Ketoglutaryl-[acp] methyl ester. Malonyl-[acp] methyl ester + Malonyl-[acyl-carrier protein] <=> 3-Ketoglutaryl-[acp] methyl ester + CO2 + Acyl-carrier protein (R10115, EC 2.3.1.179, 2.3.1.41). Catalysed by 3-oxoacyl-[acyl-carrier-protein] synthase I: BADSM9389_12230, BADSM9389_26220; 3-oxoacyl-[acyl-carrier-protein] synthase II: BADSM9389_25620, BADSM9389_26190.
Step 3: 3-Ketoglutaryl-[acp] methyl ester => 3-Hydroxyglutaryl-[acp] methyl ester. 3-Ketoglutaryl-[acp] methyl ester + NADPH + H+ <=> 3-Hydroxyglutaryl-[acp] methyl ester + NADP+ (R10116, EC 1.1.1.100). Catalysed by 3-oxoacyl-[acyl-carrier protein] reductase: fabG (BADSM9389_25640), fabG (BADSM9389_26200).
Step 4: 3-Hydroxyglutaryl-[acp] methyl ester => Enoylglutaryl-[acp] methyl ester. 3-Hydroxyglutaryl-[acp] methyl ester <=> Enoylglutaryl-[acp] methyl ester + H2O (R10117, EC 4.2.1.59). Catalysed by 3-hydroxyacyl-[acyl-carrier-protein] dehydratase: BADSM9389_33750.
Step 5: Enoylglutaryl-[acp] methyl ester => Glutaryl-[acp] methyl ester. Enoylglutaryl-[acp] methyl ester + NADPH + H+ <=> Glutaryl-[acp] methyl ester + NADP+ (R10118, EC 1.3.1.10). Catalysed by enoyl-[acyl-carrier protein] reductase I: fabI (BADSM9389_20400).
Step 6: Glutaryl-[acp] methyl ester => 3-Ketopimeloyl-[acp] methyl ester. Glutaryl-[acp] methyl ester + Malonyl-[acyl-carrier protein] <=> 3-Ketopimeloyl-[acp] methyl ester + CO2 + Acyl-carrier protein (R10119, EC 2.3.1.179, 2.3.1.41). Catalysed by 3-oxoacyl-[acyl-carrier-protein] synthase I: BADSM9389_12230, BADSM9389_26220; 3-oxoacyl-[acyl-carrier-protein] synthase II: BADSM9389_25620, BADSM9389_26190.
Step 7: 3-Ketopimeloyl-[acp] methyl ester => 3-Hydroxypimeloyl-[acp] methyl ester. 3-Ketopimeloyl-[acp] methyl ester + NADPH + H+ <=> 3-Hydroxypimeloyl-[acp] methyl ester + NADP+ (R10120, EC 1.1.1.100). Catalysed by 3-oxoacyl-[acyl-carrier protein] reductase: fabG.
Step 8: 3-Hydroxypimeloyl-[acp] methyl ester => Enoylpimeloyl-[acp] methyl ester. 3-Hydroxypimeloyl-[acp] methyl ester <=> Enoylpimeloyl-[acp] methyl ester + H2O (R10121, EC 4.2.1.59). Catalysed by 3-hydroxyacyl-[acyl-carrier-protein] dehydratase: BADSM9389_33750.
Step 9: Enoylpimeloyl-[acp] methyl ester => Pimeloyl-[acyl-carrier protein] methyl ester. Enoylpimeloyl-[acp] methyl ester + NADPH + H+ <=> Pimeloyl-[acyl-carrier protein] methyl ester + NADP+ (R10122, EC 1.3.1.10). Catalysed by enoyl-[acyl-carrier protein] reductase I: fabI.
Step 10: Pimeloyl-[acyl-carrier protein] methyl ester => Pimeloyl-[acyl-carrier protein]. Pimeloyl-[acyl-carrier protein] methyl ester + H2O <=> Pimeloyl-[acyl-carrier protein] + Methanol (R09725, EC 3.1.1.85). Catalysed by pimeloyl-[acyl-carrier protein] methyl ester esterase: BADSM9389_02820.

Reaction sequence 4
Step 1: GTP => 2,5-Diamino-6-(5-phospho-D-ribosylamino)pyrimidin-4(3H)-one. GTP + 4 H2O <=> Formate + 2,5-Diamino-6-(5-phospho-D-ribosylamino)pyrimidin-4(3H)-one + 2 Orthophosphate (R00425, EC 3.5.4.25). Catalysed by GTP cyclohydrolase II: ribA (BADSM9389_20210).
Step 2: 2,5-Diamino-6-(5-phospho-D-ribosylamino)pyrimidin-4(3H)-one => 5-Amino-6-(5'-phosphoribosylamino)uracil. 2,5-Diamino-6-(5-phospho-D-ribosylamino)pyrimidin-4(3H)-one + H2O <=> 5-Amino-6-(5'-phosphoribosylamino)uracil + Ammonia (R03459, EC 3.5.4.26). Catalysed by diaminohydroxyphosphoribosylaminopyrimidine deaminase / 5-amino-6-(5-phosphoribosylamino)uracil reductase: BADSM9389_32300.
Step 3: 5-Amino-6-(5'-phosphoribosylamino)uracil => 5-Amino-6-(5'-phospho-D-ribitylamino)uracil. 5-Amino-6-(5'-phospho-D-ribitylamino)uracil + NADP+ <=> 5-Amino-6-(5'-phosphoribosylamino)uracil + NADPH + H+ (R03458, EC 1.1.1.193). Catalysed by diaminohydroxyphosphoribosylaminopyrimidine deaminase / 5-amino-6-(5-phosphoribosylamino)uracil reductase: BADSM9389_32300.
Step 4: 5-Amino-6-(5'-phospho-D-ribitylamino)uracil => 5-Amino-6-(1-D-ribitylamino)uracil. 5-Amino-6-(5'-phospho-D-ribitylamino)uracil + H2O <=> 5-Amino-6-(1-D-ribitylamino)uracil + Orthophosphate (R07280, EC 3.1.3.104). Catalysed by FMN hydrolase / 5-amino-6-(5-phospho-D-ribitylamino)uracil phosphatase: BADSM9389_27980; FMN hydrolase / 5-amino-6-(5-phospho-D-ribitylamino)uracil phosphatase: BADSM9389_39870.
Step 5: New starting compound: D-Ribulose 5-phosphate => L-3,4-Dihydroxybutan-2-one 4-phosphate. D-Ribulose 5-phosphate <=> L-3,4-Dihydroxybutan-2-one 4-phosphate + Formate (R07281, EC 4.1.99.12). Catalysed by 3,4-dihydroxy 2-butanone 4-phosphate synthase: BADSM9389_35300.
Step 6: 5-Amino-6-(1-D-ribitylamino)uracil + L-3,4-Dihydroxybutan-2-one 4-phosphate => 6,7-Dimethyl-8-(D-ribityl)lumazine. 5-Amino-6-(1-D-ribitylamino)uracil + L-3,4-Dihydroxybutan-2-one 4-phosphate <=> 6,7-Dimethyl-8-(D-ribityl)lumazine + 2 H2O + Orthophosphate (R04457, EC 2.5.1.78). Catalysed by 6,7-dimethyl-8-ribityllumazine synthase: BADSM9389_32290.
Step 7: 6,7-Dimethyl-8-(D-ribityl)lumazine => Riboflavin. 2 6,7-Dimethyl-8-(D-ribityl)lumazine <=> Riboflavin + 5-Amino-6-(1-D-ribitylamino)uracil (R00066, EC 2.5.1.9). Catalysed by riboflavin synthase: BADSM9389_19270.
Step 8: Riboflavin => FMN. ATP + Riboflavin <=> ADP + FMN (R00549, EC 2.7.1.26). Catalysed by riboflavin kinase / FMN adenylyltransferase: BADSM9389_06340.
Step 9: FMN => FAD. ATP + FMN <=> Diphosphate + FAD (R00161, EC 2.7.7.2). Catalysed by riboflavin kinase / FMN adenylyltransferase: BADSM9389_06340.

Reaction sequence 5
Step 1: Chorismate <=> Isochorismate (R01717, EC 5.4.4.2). Catalysed by menaquinone-specific isochorismate synthase: BADSM9389_29190.
Step 2: Isochorismate => 2-Succinyl-5-enolpyruvyl-6-hydroxy-3-cyclohexene-1-carboxylate. Isochorismate + 2-Oxoglutarate <=> 2-Succinyl-5-enolpyruvyl-6-hydroxy-3-cyclohexene-1-carboxylate + CO2 (R08165, EC 2.2.1.9). Catalysed by 2-succinyl-5-enolpyruvyl-6-hydroxy-3-cyclohexene-1-carboxylate synthase: BADSM9389_29180.
Step 3: 2-Succinyl-5-enolpyruvyl-6-hydroxy-3-cyclohexene-1-carboxylate => (1R,6R)-6-Hydroxy-2-succinylcyclohexa-2,4-diene-1-carboxylate. 2-Succinyl-5-enolpyruvyl-6-hydroxy-3-cyclohexene-1-carboxylate <=> (1R,6R)-6-Hydroxy-2-succinylcyclohexa-2,4-diene-1-carboxylate + Pyruvate (R08166, EC 4.2.99.20). Catalysed by 2-succinyl-6-hydroxy-2,4-cyclohexadiene-1-carboxylate synthase: BADSM9389_29170.
Step 4: (1R,6R)-6-Hydroxy-2-succinylcyclohexa-2,4-diene-1-carboxylate => 2-Succinylbenzoate. 2-Succinylbenzoate + H2O <=> (1R,6R)-6-Hydroxy-2-succinylcyclohexa-2,4-diene-1-carboxylate (R04031, EC 4.2.1.113). Catalysed by o-succinylbenzoate synthase: BADSM9389_29150.
Step 5: 2-Succinylbenzoate => 2-Succinylbenzoyl-CoA. ATP + 2-Succinylbenzoate + CoA <=> AMP + Diphosphate + 2-Succinylbenzoyl-CoA (R04030, EC 6.2.1.26). Catalysed by o-succinylbenzoate---CoA ligase: BADSM9389_29140.
Step 6: 2-Succinylbenzoyl-CoA => 1,4-Dihydroxy-2-naphthoyl-CoA. 2-Succinylbenzoyl-CoA <=> 1,4-Dihydroxy-2-naphthoyl-CoA + H2O (R07263, EC 4.1.3.36). Catalysed by naphthoate synthase: BADSM9389_29160.
Step 7: 1,4-Dihydroxy-2-naphthoyl-CoA => 1,4-Dihydroxy-2-naphthoate. 1,4-Dihydroxy-2-naphthoyl-CoA + H2O <=> 1,4-Dihydroxy-2-naphthoate + CoA (R07262, EC 3.1.2.28). Catalysed by 1,4-dihydroxy-2-naphthoyl-CoA hydrolase: BADSM9389_24150.
Step 8: 1,4-Dihydroxy-2-naphthoate + all-trans-Polyprenyl diphosphate => Demethylmenaquinol. all-trans-Polyprenyl diphosphate + 1,4-Dihydroxy-2-naphthoate <=> Demethylmenaquinol + Diphosphate + CO2 (R10757, EC 2.5.1.74). Catalysed by 1,4-dihydroxy-2-naphthoate polyprenyltransferase: BADSM9389_40720.
Step 9: Demethylmenaquinol => Menaquinol. Demethylmenaquinol + S-Adenosyl-L-methionine <=> Menaquinol + S-Adenosyl-L-homocysteine (R09736, EC 2.1.1.163). Catalysed by demethylmenaquinone methyltransferase / 2-methoxy-6-polyprenyl-1,4-benzoquinol methylase: ubiE (BADSM9389_39670).

Reaction sequence 6
Step 1: Chorismate <=> 4-Hydroxybenzoate. 4-Hydroxybenzoate + Pyruvate <=> Chorismate (R01302, EC 4.1.3.40). Catalysed by chorismate lyase: BADSM9389_38870.
Step 2: 4-Hydroxybenzoate + all-trans-Polyprenyl diphosphate => 4-Hydroxy-3-polyprenylbenzoate. all-trans-Polyprenyl diphosphate + 4-Hydroxybenzoate <=> 4-Hydroxy-3-polyprenylbenzoate + Diphosphate (R05000, EC 2.5.1.39). Catalysed by 4-hydroxybenzoate polyprenyltransferase: BADSM9389_38860.
Step 3: 4-Hydroxy-3-polyprenylbenzoate => 2-Polyprenylphenol. 2-Polyprenylphenol + CO2 <=> 4-Hydroxy-3-polyprenylbenzoate (R04985, EC 4.1.1.98). Catalysed by 4-hydroxy-3-polyprenylbenzoate decarboxylase: BADSM9389_39580; flavin prenyltransferase: BADSM9389_12350.
Step 4: 2-Polyprenylphenol => 2-Polyprenyl-6-hydroxyphenol. 2-Polyprenylphenol + NADPH + H+ + Oxygen <=> 2-Polyprenyl-6-hydroxyphenol + NADP+ + H2O (R08768, EC 1.14.13.240). Catalysed by 2-polyprenylphenol 6-hydroxylase: BADSM9389_07420.
Step 5: 2-Polyprenyl-6-hydroxyphenol => 2-Polyprenyl-6-methoxyphenol. 2-Polyprenyl-6-hydroxyphenol + S-Adenosyl-L-methionine <=> 2-Polyprenyl-6-methoxyphenol + S-Adenosyl-L-homocysteine (R08769, EC 2.1.1.222). Catalysed by 2-polyprenyl-6-hydroxyphenyl methylase / 3-demethylubiquinone-9 3-methyltransferase: BADSM9389_28990.
Step 6: 2-Polyprenyl-6-methoxyphenol => 2-Methoxy-6-all-trans-polyprenyl-1,4-benzoquinol. 2-Polyprenyl-6-methoxyphenol + Oxygen <=> 2-Methoxy-6-all-trans-polyprenyl-1,4-benzoquinol + H2O (R12658, EC 1.14.13.-). Catalysed by 2-octaprenyl-6-methoxyphenol hydroxylase: BADSM9389_07410.
Step 7: 2-Methoxy-6-all-trans-polyprenyl-1,4-benzoquinol => 5-Methoxy-2-methyl-3-(all-trans-polyprenyl)benzene-1,4-diol. S-Adenosyl-L-methionine + 2-Methoxy-6-all-trans-polyprenyl-1,4-benzoquinol <=> S-Adenosyl-L-homocysteine + 5-Methoxy-2-methyl-3-(all-trans-polyprenyl)benzene-1,4-diol (R09737, EC 2.1.1.201). Catalysed by demethylmenaquinone methyltransferase / 2-methoxy-6-polyprenyl-1,4-benzoquinol methylase: ubiE.
Step 8: 5-Methoxy-2-methyl-3-(all-trans-polyprenyl)benzene-1,4-diol => 3-Demethylubiquinol. 5-Methoxy-2-methyl-3-(all-trans-polyprenyl)benzene-1,4-diol + Reduced acceptor + Oxygen <=> 3-Demethylubiquinol + Acceptor + H2O (R12067, EC 1.14.99.60). Catalysed by 3-demethoxyubiquinol 3-hydroxylase: ubiF (BADSM9389_29480).
Step 9: 3-Demethylubiquinol => Ubiquinol. S-Adenosyl-L-methionine + 3-Demethylubiquinol <=> S-Adenosyl-L-homocysteine + Ubiquinol (R12657, EC 2.1.1.64). Catalysed by 2-polyprenyl-6-hydroxyphenyl methylase / 3-demethylubiquinone-9 3-methyltransferase: BADSM9389_28990.

Reaction sequence 7 (genes listed for only part of it)
Step 1: Sulfur-carrier protein => Adenylyl-[sulfur-carrier protein]. Sulfur-carrier protein + ATP <=> Adenylyl-[sulfur-carrier protein] + Diphosphate (R07459, EC 2.7.7.73). Catalysed by sulfur carrier protein ThiS adenylyltransferase: BADSM9389_39210.
Step 2: Adenylyl-[sulfur-carrier protein] => Thiocarboxy-[sulfur-carrier protein]. [Enzyme]-S-sulfanylcysteine + Adenylyl-[sulfur-carrier protein] + Reduced acceptor <=> AMP + Thiocarboxy-[sulfur-carrier protein] + [Enzyme]-cysteine + Acceptor (R07461, EC 2.8.1.4). Catalysed by tRNA uracil 4-sulfurtransferase: thiI (BADSM9389_32210).
Step 3: New starting compound: L-Tyrosine => Iminoglycine. L-Tyrosine + S-Adenosyl-L-methionine + Reduced acceptor <=> Iminoglycine + 4-Cresol + 5'-Deoxyadenosine + L-Methionine + Acceptor (R10246, EC 4.1.99.19). Catalysed by 2-iminoacetate synthase: BADSM9389_39240.
Step 4: 1-Deoxy-D-xylulose 5-phosphate + Iminoglycine + Thiocarboxy-[sulfur-carrier protein] => 2-[(2R,5Z)-2-Carboxy-4-methylthiazol-5(2H)-ylidene]ethyl phosphate. 1-Deoxy-D-xylulose 5-phosphate + Iminoglycine + Thiocarboxy-[sulfur-carrier protein] <=> 2-[(2R,5Z)-2-Carboxy-4-methylthiazol-5(2H)-ylidene]ethyl phosphate + Sulfur-carrier protein + 2 H2O (R10247, EC 2.8.1.10). Catalysed by thiazole synthase: BADSM9389_39230.
Step 5: 2-[(2R,5Z)-2-Carboxy-4-methylthiazol-5(2H)-ylidene]ethyl phosphate => 2-(2-Carboxy-4-methylthiazol-5-yl)ethyl phosphate. Reaction R09977.
Step 6: New starting compound: Aminoimidazole ribotide => 4-Amino-2-methyl-5-(phosphooxymethyl)pyrimidine. Aminoimidazole ribotide + S-Adenosyl-L-methionine <=> 4-Amino-2-methyl-5-(phosphooxymethyl)pyrimidine + 5'-Deoxyadenosine + L-Methionine + Formate + CO (R03472, EC 4.1.99.17). Catalysed by phosphomethylpyrimidine synthase: BADSM9389_39190.
Step 7: 4-Amino-2-methyl-5-(phosphooxymethyl)pyrimidine => 4-Amino-5-hydroxymethyl-2-methylpyrimidine diphosphate. ATP + 4-Amino-2-methyl-5-(phosphooxymethyl)pyrimidine <=> ADP + 4-Amino-5-hydroxymethyl-2-methylpyrimidine diphosphate (R04509, EC 2.7.4.7). Catalysed by hydroxymethylpyrimidine/phosphomethylpyrimidine kinase: BADSM9389_14380.
Step 8: 4-Amino-5-hydroxymethyl-2-methylpyrimidine diphosphate + 2-(2-Carboxy-4-methylthiazol-5-yl)ethyl phosphate => Thiamin monophosphate. 4-Amino-5-hydroxymethyl-2-methylpyrimidine diphosphate + 2-(2-Carboxy-4-methylthiazol-5-yl)ethyl phosphate <=> Thiamin monophosphate + Diphosphate + CO2 (R10712, EC 2.5.1.3). Catalysed by thiamine-phosphate pyrophosphorylase: BADSM9389_39200.
Step 9: Thiamin monophosphate => Thiamin diphosphate. ATP + Thiamin monophosphate <=> ADP + Thiamin diphosphate (R00617, EC 2.7.4.16). Catalysed by thiamine-monophosphate kinase: BADSM9389_32270.

Reaction sequence 8
Step 1: L-Glutamyl-tRNA(Glu) => (S)-4-Amino-5-oxopentanoate. Reaction R04109 (BADSM9389_23630), as in step 2 of reaction sequence 1.
Step 2: (S)-4-Amino-5-oxopentanoate => 5-Aminolevulinate. Reaction R02272 (hemL), as in step 3 of reaction sequence 1.
Step 3: 5-Aminolevulinate => Porphobilinogen. Reaction R00036 (BADSM9389_39600), as in step 4 of reaction sequence 1.
Step 4: Porphobilinogen => Hydroxymethylbilane. Reaction R00084 (BADSM9389_39940), as in step 5 of reaction sequence 1.
Step 5: Hydroxymethylbilane => Uroporphyrinogen III. Reaction R03165 (BADSM9389_39950), as in step 6 of reaction sequence 1.
Step 6: Uroporphyrinogen III => Precorrin 2. 2 S-Adenosyl-L-methionine + Uroporphyrinogen III <=> 2 S-Adenosyl-L-homocysteine + Precorrin 2 (R03194, EC 2.1.1.107). Catalysed by uroporphyrin-III C-methyltransferase / precorrin-2 dehydrogenase / sirohydrochlorin ferrochelatase: BADSM9389_03230; uroporphyrin-III C-methyltransferase: BADSM9389_39960.
Step 7: Precorrin 2 => Sirohydrochlorin. Precorrin 2 + NAD+ <=> Sirohydrochlorin + NADH + H+ (R03947, EC 1.3.1.76). Catalysed by uroporphyrin-III C-methyltransferase / precorrin-2 dehydrogenase / sirohydrochlorin ferrochelatase: BADSM9389_03230.
Step 8: Sirohydrochlorin => Siroheme. Siroheme + 2 H+ <=> Fe2+ + Sirohydrochlorin (R02864, EC 4.99.1.4). Catalysed by uroporphyrin-III C-methyltransferase / precorrin-2 dehydrogenase / sirohydrochlorin ferrochelatase: BADSM9389_03230.

Reaction sequence 9 (genes listed for only part of it)
Step 1: GTP => Formamidopyrimidine nucleoside triphosphate. GTP + H2O <=> Formamidopyrimidine nucleoside triphosphate (R00428, EC 3.5.4.16). Catalysed by GTP cyclohydrolase IA: folE (BADSM9389_13580).
Step 2: Formamidopyrimidine nucleoside triphosphate => 2,5-Diaminopyrimidine nucleoside triphosphate. Formamidopyrimidine nucleoside triphosphate + H2O <=> 2,5-Diaminopyrimidine nucleoside triphosphate + Formate (R05046, EC 3.5.4.16). Catalysed by GTP cyclohydrolase IA: folE.
Step 3: 2,5-Diaminopyrimidine nucleoside triphosphate <=> 2,5-Diamino-6-(5'-triphosphoryl-3',4'-trihydroxy-2'-oxopentyl)-amino-4-oxopyrimidine (R05048, EC 3.5.4.16). Catalysed by GTP cyclohydrolase IA: folE.
Step 4: 2,5-Diamino-6-(5'-triphosphoryl-3',4'-trihydroxy-2'-oxopentyl)-amino-4-oxopyrimidine => 7,8-Dihydroneopterin 3'-triphosphate. 7,8-Dihydroneopterin 3'-triphosphate + H2O <=> 2,5-Diamino-6-(5'-triphosphoryl-3',4'-trihydroxy-2'-oxopentyl)-amino-4-oxopyrimidine (R04639, EC 3.5.4.16). Catalysed by GTP cyclohydrolase IA: folE.
Step 5: 7,8-Dihydroneopterin 3'-triphosphate => Dihydroneopterin phosphate. 7,8-Dihydroneopterin 3'-triphosphate + H2O <=> Dihydroneopterin phosphate + Diphosphate (R04638, EC 3.6.1.67). Catalysed by dihydroneopterin triphosphate diphosphatase: BADSM9389_17440.
Step 6: Dihydroneopterin phosphate => 7,8-Dihydroneopterin. Reaction R04621.
Step 7: 7,8-Dihydroneopterin => 6-(Hydroxymethyl)-7,8-dihydropterin. 7,8-Dihydroneopterin <=> Glycolaldehyde + 6-(Hydroxymethyl)-7,8-dihydropterin (R03504, EC 4.1.2.25). Catalysed by 7,8-dihydroneopterin aldolase/epimerase/oxygenase: folB (BADSM9389_35440).
Step 8: 6-(Hydroxymethyl)-7,8-dihydropterin => 6-Hydroxymethyl-7,8-dihydropterin diphosphate. ATP + 6-(Hydroxymethyl)-7,8-dihydropterin <=> AMP + 6-Hydroxymethyl-7,8-dihydropterin diphosphate (R03503, EC 2.7.6.3). Catalysed by 2-amino-4-hydroxy-6-hydroxymethyldihydropteridine diphosphokinase: BADSM9389_34110.
Step 9: From the product of step 7: 6-(Hydroxymethyl)-7,8-dihydropterin => Dihydropteroate. 6-(Hydroxymethyl)-7,8-dihydropterin + 4-Aminobenzoate <=> Dihydropteroate + H2O (R03066, EC 2.5.1.15). Catalysed by dihydropteroate synthase: BADSM9389_04980.
Step 10: From the product of step 8: 6-Hydroxymethyl-7,8-dihydropterin diphosphate => Dihydropteroate. 6-Hydroxymethyl-7,8-dihydropterin diphosphate + 4-Aminobenzoate <=> Diphosphate + Dihydropteroate (R03067, EC 2.5.1.15). Catalysed by dihydropteroate synthase: BADSM9389_04980.
Step 11: Dihydropteroate => Dihydrofolate. ATP + Dihydropteroate + L-Glutamate <=> ADP + Orthophosphate + Dihydrofolate (R02237, EC 6.3.2.12, 6.3.2.17). Catalysed by dihydrofolate synthase / folylpolyglutamate synthase: BADSM9389_12310.
Step 12: Dihydrofolate <=> Tetrahydrofolate. Tetrahydrofolate + NAD+ <=> Dihydrofolate + NADH + H+ (R00936, EC 1.5.1.3). Catalysed by dihydrofolate reductase: BADSM9389_06690. Alternatively: Tetrahydrofolate + NADP+ <=> Dihydrofolate + NADPH + H+ (R00939, EC 1.5.1.3). Catalysed by dihydrofolate reductase: BADSM9389_06690.

Reaction sequence 10
Step 1: D-Erythrose 4-phosphate <=> 4-Phospho-D-erythronate. D-Erythrose 4-phosphate + NAD+ + H2O <=> 4-Phospho-D-erythronate + NADH + H+ (R01825, EC 1.2.1.72). Catalysed by D-erythrose 4-phosphate dehydrogenase: BADSM9389_07220.
Step 2: 4-Phospho-D-erythronate <=> 2-Oxo-3-hydroxy-4-phosphobutanoate. 4-Phospho-D-erythronate + NAD+ <=> 2-Oxo-3-hydroxy-4-phosphobutanoate + NADH + H+ (R04210, EC 1.1.1.290). Catalysed by erythronate-4-phosphate dehydrogenase: pdxB (BADSM9389_12260).
Step 3: 2-Oxo-3-hydroxy-4-phosphobutanoate <=> O-Phospho-4-hydroxy-L-threonine. O-Phospho-4-hydroxy-L-threonine + 2-Oxoglutarate <=> 2-Oxo-3-hydroxy-4-phosphobutanoate + L-Glutamate (R05085, EC 2.6.1.52). Catalysed by phosphoserine aminotransferase: BADSM9389_27380.
Step 4: O-Phospho-4-hydroxy-L-threonine => 2-Amino-3-oxo-4-phosphonooxybutyrate. O-Phospho-4-hydroxy-L-threonine + NAD+ <=> 2-Amino-3-oxo-4-phosphonooxybutyrate + NADH + H+ (R05681, EC 1.1.1.262). Catalysed by 4-hydroxythreonine-4-phosphate dehydrogenase: BADSM9389_06730.
Step 5: 2-Amino-3-oxo-4-phosphonooxybutyrate => 3-Amino-2-oxopropyl phosphate. 2-Amino-3-oxo-4-phosphonooxybutyrate <=> 3-Amino-2-oxopropyl phosphate + CO2 (R07406, EC 1.1.1.262). Catalysed by 4-hydroxythreonine-4-phosphate dehydrogenase: BADSM9389_06730.

Name of this pathway: Biosynthesis of cofactors - Buttiauxella agrestis
KEGG pathway bage01240
Class: Pathway map
